Reactions with no subsystem in Escherichia coli str. K-12 substr. MG1655 (part 3 of 6)
Subsystem of coculture (iGEM-IISERP/Dry-Lab-2021), a genome-scale metabolic model of Escherichia coli str. K-12 substr. MG1655. It holds 1101 reactions and 683 genes.

- FADH2 + 5-10-Methylenetetrahydrofolate <-> FAD + 5-Methyltetrahydrofolate in the cytosol. 5-Methyltetrahyfrofolate(acceptor) oxidoreductase, encoded by M744_10080.
- H+ + NADH + 5-10-Methylenetetrahydrofolate -> NAD + 5-Methyltetrahydrofolate in the cytosol. 5-methyltetrahydrofolateNAD+ oxidoreductase, encoded by M744_10080.
- 5-10-Methylenetetrahydrofolate + dUMP -> Dihydrofolate + dTMP in the cytosol. 5,10-MethylenetetrahydrofolatedUMP C-methyltransferase, no gene assigned.
- H2O + dTMP -> Phosphate + H+ + Thymidine in the cytosol. Thymidylate 5'-phosphohydrolase, encoded by M744_06075.
- ATP + dTMP <-> ADP + dTDP in the cytosol. ATPdTMP phosphotransferase, encoded by M744_02615.
- ATP + dTDP <-> ADP + TTP in the cytosol. ATPnucleoside-diphosphate phosphatransferase, encoded by M744_03750.
- D-Glucose 1-phosphate + TTP -> PPi + dTDPglucose in the cytosol. dTTPalpha-D-glucose-1-phosphate thymidylyltransferase, encoded by M744_02790 or M744_05875.
- dTDPglucose -> H2O + dTDP-4-oxo-6-deoxy-D-glucose in the cytosol. dTDPglucose 4,6-hydro-lyase, encoded by M744_10910 or M744_05880.
- dTDP-4-oxo-6-deoxy-D-glucose -> dTDP-4-oxo-L-rhamnose in the cytosol. dTDP-4-dehydro-6-deoxy-D-glucose 3,5-epimerase, encoded by M744_02810 or M744_05890.
- H+ + NADPH + dTDP-4-oxo-L-rhamnose -> NADP + dTDP-rhamnose in the cytosol. dTDP-6-deoxy-L-mannoseNADP+ 4-oxidoreductase, encoded by M744_05885.
- NAD + TTP -> NADP + dTDP in the cytosol. NAD kinase (dTTP), encoded by M744_07115 or M744_04780.
- FADH2 + 5-10-Methylenetetrahydrofolate + dUMP <-> FAD + Tetrahydrofolate + dTMP in the cytosol. 5,10-methylenetetrahydrofolate,FADH2dUMP C-methyltransferase, no gene assigned.
- Tetrahydrofolate + S-aminomethyldihydrolipoamide -> NH3 + 5-10-Methylenetetrahydrofolate + Dihydrolipoamide in the cytosol. glycine-cleavage system (lipoamide) irreversible, mitochondrial, encoded by M744_04760.
- NAD + Dihydrolipoamide <-> H+ + NADH + Lipoamide in the cytosol. DihydrolipoamideNAD+ oxidoreductase, encoded by M744_10660 or M744_11075.
- H+ + Pyruvate + Lipoamide -> CO2 + S-Acetyldihydrolipoamide in the cytosol. pyruvate[dihydrolipoyllysine-residue, encoded by M744_06705 and M744_02350.
- H+ + Glycine + Lipoamide <-> CO2 + S-aminomethyldihydrolipoamide in the cytosol. glycine-cleavage complex (lipoamide), mitochondrial, encoded by M744_06160.
- NAD + Dihydrolipolprotein <-> H+ + NADH + Lipoylprotein in the cytosol. dihydrolipoylproteinNAD+ oxidoreductase, encoded by M744_10660 or M744_11075.
- H+ + Glycine + Lipoylprotein -> CO2 + S-Aminomethyldihydrolipoylprotein in the cytosol. glycine cleavage system, encoded by M744_06160.
- H2O + IMP <-> FAICAR in the cytosol. IMP 1,2-hydrolase (decyclizing), encoded by M744_01000.
- ATP + H2O + L-Glutamine + N-Formyl-GAR -> ADP + Phosphate + H+ + L-Glutamate + 5'-Phosphoribosylformylglycinamidine in the cytosol. 5'-PhosphoribosylformylglycinamideL-glutamine amido-ligase, encoded by M744_12660 and M744_03090 and M744_12655.
- ATP + 5'-Phosphoribosylformylglycinamidine -> ADP + Phosphate + H+ + Aminoimidazole ribotide in the cytosol. 2-(Formamido)-N1-(5-phosphoribosyl)acetamidine cyclo-ligase, encoded by M744_12485.
- H+ + 5'-Phosphoribosyl-4-carboxy-5-aminoimidazole <-> CO2 + Aminoimidazole ribotide in the cytosol. 1-(5-Phospho-D-ribosyl)-5-amino-4-imidazolecarboxylate carboxy-lyase, encoded by M744_00760 and M744_09450.
- H2O + Aminoimidazole ribotide -> Phosphate + 2 H+ + 0.5 O2 + Glycolaldehyde + Toxopyrimidine in the cytosol. 4-amino-5-hydroxymethyl-2-methylpyrimidine synthetase, encoded by M744_11180.
- H2O + NAD + Glycolaldehyde -> 2 H+ + NADH + Glycolate in the cytosol. glycolaldehydeNAD+ oxidoreductase, encoded by M744_00515.
- O2 + Glycolate -> H2O2 + Glyoxalate in the cytosol. (S)-2-Hydroxy-acidoxygen 2-oxidoreductase, encoded by M744_01640 and M744_07900 and M744_07905.
- L-Alanine + Glyoxalate <-> Pyruvate + Glycine in the cytosol. L-Alanineglyoxylate aminotransferase, encoded by M744_05555.
- H+ + NADH + Pyruvate + NH3 -> H2O + NAD + L-Alanine in the cytosol. L-AlanineNAD+ oxidoreductase (deaminating), encoded by M744_07680.
- L-Alanine <-> D-Alanine in the cytosol. L-Alanine racemase, encoded by M744_05335.
- ATP + 2 D-Alanine <-> ADP + Phosphate + H+ + D-Alanyl-D-alanine in the cytosol. D-AlanineD-Alanine ligase (ADP-forming), encoded by M744_04385.
- ATP + D-Alanyl-D-alanine + UDP-N-acetylmuramoyl-L-alanyl-D-glutamyl-L-lysine -> ADP + Phosphate + H+ + UDP-N-acetylmuramoyl-L-alanyl-D-glutamyl-L-lysyl-D-alanyl-D-alanine in the cytosol. UDP-N-acetylmuramoyl-L-alanyl-D-glutamyl-L-lysinealanyl-D-alanine, encoded by M744_07265.
- ATP + D-Alanyl-D-alanine + UDP-N-acetylmuramoyl-L-alanyl-gamma-D-glutamyl-L-lysine -> ADP + Phosphate + H+ + UDPMurAc(oyl-L-Ala-D-gamma-Glu-L-Lys-D-Ala-D-Ala) in the cytosol. UDP-N-acetylmuramoyl-L-alanyl-D-glutamyl-L-lysinealanyl-D-alanine, encoded by M744_07265.
- H2O + two linked disacharide pentapeptide murein units (uncrosslinked, middle of chain) <-> D-Alanine + two linked disacharide pentapeptide and tetrapeptide murein units (uncrosslinked, middle of chain) in the cytosol. murein D,D-carboxypeptidase (murein5p5p) (periplasm), encoded by M744_08125 or M744_06755.
- H2O + two linked disacharide pentapeptide and tetrapeptide murein units (uncrosslinked, middle of chain) <-> D-Alanine + two linked disacharide tetrapeptide murein units (uncrosslinked, middle of chain) in the cytosol. murein D,D-carboxypeptidase (murein5p4p) (periplasm), encoded by M744_08125 or M744_06755.
- H2O + two linked disacharide pentapeptide and tripeptide murein units (uncrosslinked, middle of chain) <-> D-Alanine + two linked disacharide tetrapeptide and tripeptide murein units (uncrosslinked, middle of chain) in the cytosol. murein D,D-carboxypeptidase (murein5p3p) (periplasm), encoded by M744_08125 or M744_06755.
- H2O + two linked disacharide tetrapeptide murein units (uncrosslinked, middle of chain) <-> D-Alanine + two linked disacharide tetrapeptide and tripeptide murein units (uncrosslinked, middle of chain) in the cytosol. murein L,D-carboxypeptidase (murein4p4p) (periplasm), encoded by M744_06605.
- H2O + O2 + D-Alanine -> Pyruvate + H2O2 + NH3 in the cytosol. D-alanineoxygen oxidoreductase (deaminating), encoded by M744_04215.
- 4-Hydroxy-2-oxoglutarate <-> Pyruvate + Glyoxalate in the cytosol. 4-Hydroxy-2-oxoglutarate glyoxylate-lyase, encoded by M744_03010.
- NAD + D-Lactate <-> H+ + NADH + Pyruvate in the cytosol. (R)-LactateNAD+ oxidoreductase, encoded by M744_09880.
- L-Alanine + 3-Oxopropanoate <-> Pyruvate + beta-Alanine in the cytosol. L-Alanine3-oxopropanoate aminotransferase, encoded by M744_11990.
- Pyruvate + L-Aspartate4-semialdehyde -> H+ + 2 H2O + Dihydrodipicolinate in the cytosol. L-Aspartate-4-semialdehyde hydro-lyase (adding pyruvate and, encoded by M744_07225.
- NAD + tetrahydrodipicolinate <-> H+ + NADH + Dihydrodipicolinate in the cytosol. 2,3,4,5-TetrahydrodipicolinateNAD+ oxidoreductase, encoded by M744_05690.
- H+ + NADPH + Dihydrodipicolinate -> NADP + tetrahydrodipicolinate in the cytosol. 2,3,4,5-TetrahydrodipicolinateNADP+ oxidoreductase, encoded by M744_05690.
- H2O + tetrahydrodipicolinate + Succinyl-CoA -> CoA + N-Succinyl-L-2-amino-6-oxopimelate in the cytosol. tetrahydrodipicolinate succinylase, no gene assigned.
- H+ + Pyruvate + Glyceraldehyde3-phosphate -> CO2 + 1-deoxy-D-xylulose5-phosphate in the cytosol. 1-Deoxy-D-xylulose-5-phosphate pyruvate-lyase (carboxylating), encoded by M744_00820.
- H+ + NADPH + 1-deoxy-D-xylulose5-phosphate -> NADP + 2-C-methyl-D-erythritol4-phosphate in the cytosol. 1-Deoxy-D-xylulose-5-phosphate isomeroreductase, encoded by M744_08570.
- CTP + 2-C-methyl-D-erythritol4-phosphate -> PPi + 4--cytidine5-diphospho-2-C-methyl-D-erythritol in the cytosol. CTP 2-C-Methyl-D-erythritol 4-phosphate cytidylyltransferase, encoded by M744_13390.
- ATP + 4--cytidine5-diphospho-2-C-methyl-D-erythritol -> ADP + 2-phospho-4--cytidine5-diphospho-2-C-methyl-D-erythritol in the cytosol. ATP 4-(Cytidine 5'-diphospho)-2-C-methyl-D-erythritol, encoded by M744_01465.
- 2-phospho-4--cytidine5-diphospho-2-C-methyl-D-erythritol -> 2-C-methyl-D-erythritol2-4-cyclodiphosphate + CMP in the cytosol. 2-Phospho-4-(cytidine 5'-diphospho)-2-C-methyl-D-erythritol, encoded by M744_10795.
- 2 H+ + 2 Reduced ferredoxin + 2-C-methyl-D-erythritol2-4-cyclodiphosphate -> H2O + 2 Oxidized ferredoxin + 1-Hydroxy-2-methyl-2-butenyl 4-diphosphate in the cytosol. 2C-methyl-D-erythritol 2,4 cyclodiphosphate dehydratase, encoded by M744_13220.
- H+ + 1-Hydroxy-2-methyl-2-butenyl 4-diphosphate + NADPH -> H2O + NADP + Isopentenyldiphosphate in the cytosol. isopentenyl-diphosphateNAD(P)+ oxidoreductase, encoded by M744_02730.
- Isopentenyldiphosphate + DMAPP -> PPi + Geranyl diphosphate in the cytosol. Dimethylallyl-diphosphateisopentenyl-diphosphate, encoded by M744_12865.
- Isopentenyldiphosphate + Geranyl diphosphate -> PPi + Farnesyldiphosphate in the cytosol. Geranyl-diphosphateisopentenyl-diphosphate geranyltrans-transferase, encoded by M744_06500 or M744_12865.
- Isopentenyldiphosphate + Farnesyldiphosphate -> PPi + Geranylgeranyl diphosphate in the cytosol. trans,trans-Farnesyl-diphosphateisopentenyl-diphosphate, encoded by M744_12865.
- 3 H+ + 3 NADPH + Geranylgeranyl diphosphate -> 3 NADP + Phytyl diphosphate in the cytosol. rxn01487, encoded by M744_01055 or M744_00420.
- Phytyl diphosphate + Chlorophyllide -> PPi + Chlorophyll a in the cytosol. chlorophyllide-aphytyl-diphosphate phytyltransferase, encoded by M744_05965.
- 2 Oxidized ferredoxin + Phytyl diphosphate + 1-4-Dihydroxy-2-naphthoate -> H+ + PPi + 2 Reduced ferredoxin + CO2 + Demethylphylloquinone in the cytosol. 1,4-dihydroxy-2-naphthoate phytyltransferase, encoded by M744_09780.
- S-Adenosyl-L-methionine + Demethylphylloquinone -> H+ + S-Adenosyl-homocysteine + Phylloquinone in the cytosol. demethylphylloquinone methyltransferase, encoded by M744_11170.
- 2 H+ [cytosol] + Plastoquinone 9 [compartment l] + 2 Reduced ferredoxin [cytosol] -> Plastoquinol-9 [compartment l] + 2 Oxidized ferredoxin [cytosol]. Cyclic Electron Flow, encoded by M744_11820.
- 2 H+ [cytosol] + 2 Ferricytochrome c6 [compartment l] + Plastoquinol-9 [compartment l] -> 4 H+ [compartment l] + 2 Ferrocytochrome c6 [compartment l] + Plastoquinone 9 [compartment l]. cytochrome b6/f complex, encoded by M744_10480.
- H+ [cytosol] + Plastoquinone 9 [compartment l] + NADH [cytosol] -> Plastoquinol-9 [compartment l] + NAD [cytosol]. NADH dehydrogenase 2 (plastoquinone-8) (tilacoide), encoded by M744_02570 or M744_03695 or M744_02065.
- 2 H+ [cytosol] + Plastoquinol-9 [compartment l] + 2 Oxidized plastocyanin [compartment l] -> 4 H+ [compartment l] + Plastoquinone 9 [compartment l] + 2 Reduced plastocyanin [compartment l]. cytochrome b6/f complex, encoded by M744_10480.
- 4 H+ [cytosol] + Plastoquinone 9 [compartment l] + NADPH [cytosol] -> 3 H+ [compartment l] + Plastoquinol-9 [compartment l] + NADP [cytosol]. NAD(P)H dehydrogenase (plastoquinone-8 & 3 protons) (tilacoide), encoded by M744_06540 and M744_06535 and M744_09900 and M744_09515 and M744_10750 and M744_09885 and M744_09890 and M744_07765 and M744_09895 and M744_10740 and M744_10745 and M744_06510 and M744_05170 and M744_01630 and M744_01625 and M744_03420 or M744_09385 and M744_06535 and M744_09900 and M744_09515 and M744_10750 and M744_09885 and M744_09890 and M744_07765 and M744_09895 and M744_10740 and M744_10745 and M744_06510 and M744_05170 and M744_01630 and M744_01625 and M744_03420.
- Plastoquinol-9 + 0.5 O2 -> Plastoquinone 9 + H2O in the compartment l. cytochrome oxidase bd (plastocianine-8 2 protons) (lumen), encoded by M744_07645 and M744_07650.
- 4 H+ [cytosol] + Plastoquinone 9 [compartment l] + NADH [cytosol] -> 3 H+ [compartment l] + Plastoquinol-9 [compartment l] + NAD [cytosol]. NAD(P)H dehydrogenase (plastoquinone-8 & 3 protons) (tilacoide), encoded by M744_06540 and M744_06535 and M744_09900 and M744_09515 and M744_10750 and M744_09885 and M744_09890 and M744_07765 and M744_09895 and M744_10740 and M744_10745 and M744_06510 and M744_05170 and M744_01630 and M744_01625 and M744_03420 or M744_09385 and M744_06535 and M744_09900 and M744_09515 and M744_10750 and M744_09885 and M744_09890 and M744_07765 and M744_09895 and M744_10740 and M744_10745 and M744_06510 and M744_05170 and M744_01630 and M744_01625 and M744_03420.
- 2 H+ [cytosol] + Plastoquinone 9 [compartment l] + H2O [compartment l] + 2 Photosystem 2 photon [cytosol] -> 2 H+ [compartment l] + Plastoquinol-9 [compartment l] + 0.5 O2 [compartment l]. photosystem II, encoded by (M744_12270 or M744_09650 or M744_00850) and M744_13305 and M744_13530 and M744_10765 and M744_10770 and M744_01910 and M744_predicted_psbI and M744_predicted_psbj and M744_00685 and M744_10775 and M744_13295 and M744_01915 and M744_11490 and (M744_03830 or M744_08090) and M744_06610 and (M744_08300 or M744_13535) and M744_01545 and M744_07025 and M744_06360 and M744_06330 and M744_01295.
- 3 H+ [cytosol] + H2O [cytosol] + Plastoquinone 9 [compartment l] + NADPH [cytosol] + CO2 [periplasm] -> 3 H+ [compartment l] + Plastoquinol-9 [compartment l] + NADP [cytosol] + Bicarbonate [cytosol]. Active co2 transporter facilitator (tilacoide), encoded by M744_09900 and M744_09515 and M744_10750 and M744_09885 and M744_09890 and M744_07765 and M744_09895 and M744_10740 and M744_10745 and M744_06510 and M744_05170 and M744_01630 and M744_01625 and M744_03420 and M744_05920 and M744_05925 and M744_05915 and M744_05910.
- 4 H+ [cytosol] + 2 Reduced plastocyanin [compartment l] + 0.5 O2 [compartment l] -> 2 H+ [compartment l] + 2 Oxidized plastocyanin [compartment l] + H2O [compartment l]. cytochrome c oxidase, synechocystis (2 protons), encoded by M744_02050 or (M744_03160 and M744_03155 and M744_03150).
- 2 Reduced plastocyanin [compartment l] + 2 Oxidized ferredoxin [cytosol] + 2 Photosystem 1 photon [cytosol] -> 2 Oxidized plastocyanin [compartment l] + 2 Reduced ferredoxin [cytosol]. photosystem I (plastocyanin), encoded by M744_06150 and M744_06155 and M744_00275 and M744_11690 and M744_04555 and M744_10385 and M744_10390 and (M744_00945 or M744_12120) and M744_04560 and M744_06870a and M744_10010.
- 8 H+ + 6 Reduced ferredoxin + Nitrite -> 2 H2O + 6 Oxidized ferredoxin + NH3 in the cytosol. Ferredoxin-Nitrite Reductase, encoded by M744_10440.
- 4 H+ + 2 Reduced ferredoxin + Biliverdin <-> 2 Oxidized ferredoxin + (3Z)-Phycocyanobilin in the cytosol. (3Z)-phycocyanobilinferredoxin oxidoreductase, encoded by M744_10520.
- 2 Ferrocytochrome c6 [compartment l] + 2 Oxidized ferredoxin [cytosol] + 2 Photosystem 1 photon [cytosol] -> 2 Ferricytochrome c6 [compartment l] + 2 Reduced ferredoxin [cytosol]. photosystem I (ferrocytochrome), encoded by M744_06150 and M744_06155 and M744_00275 and M744_11690 and M744_04555 and M744_10385 and M744_10390 and (M744_00945 or M744_12120) and M744_04560 and M744_06870a and M744_10010.
- 2 H+ + 2 Reduced ferredoxin + Nitrate -> H2O + 2 Oxidized ferredoxin + Nitrite in the cytosol. ferredoxin-nitrate reductase, encoded by M744_10465.
- H2O + Nitrite + Ubiquinone -> Nitrate + Ubiquinol in the cytosol. Nitrite(acceptor) oxidoreductase, encoded by M744_10465.
- 7 H+ + 6 Reduced ferredoxin + Sulfite -> 3 H2O + 6 Oxidized ferredoxin + Hydrogen Sulfide in the cytosol. Hydrogen-sulfideferredoxin oxidoreductase, encoded by M744_03000.
- Hydrogen Sulfide + O-Succinyl-L-homoserine -> H+ + Homocysteine + Succinate in the cytosol. O-Succinyl-L-homoserine succinate-lyase (adding cysteine), encoded by M744_01135.
- 3 Fumarate + ProtoporphyrinogenIX <-> Protoporphyrin + 3 Succinate in the cytosol. protoporphyrinogen oxidase (anaerobic), encoded by M744_12495.
- Selenocysteine + O-Succinylhomoserine <-> H+ + Succinate + Selenocystathionine in the cytosol. O-Succinyl-L-homoserine succinate-lyase (adding cysteine), encoded by M744_01135.
- Succinate + Cytidine -> L-Cysteine + O-Succinyl-L-homoserine in the cytosol. O-Succinyl-L-homoserine succinate-lyase (adding cysteine), encoded by M744_01135.
- CTP + L-Cysteine + 4-phosphopantothenate -> Phosphate + H+ + CDP + (R)-4'-Phosphopantothenoyl-L-cysteine in the cytosol. phosphopantothenate-cysteine ligase, encoded by M744_01555.
- ATP + CMP <-> ADP + CDP in the cytosol. ATPCMP phosphotransferase, encoded by M744_10895.
- ATP + CDP <-> ADP + CTP in the cytosol. ATPnucleoside-diphosphate phosphatransferase, encoded by M744_03750.
- 1,2-dioctadec-9-12-15-trienoyl-sn-glycerol 3-phosphate + H+ + CTP -> PPi + CDP-1,2-dioctadec-9-12-15-trienoylglycerol in the cytosol. CDP-diacylglycerol synthetase (n-C183), encoded by M744_01010.
- CDP-1,2-dioctadec-9-12-15-trienoylglycerol + Glycerol-3-phosphate -> H+ + CMP + Phosphatidylglycerophosphate (dioctadec-9-12-15-trienoyl, n-C18:3) in the cytosol. Phosphatidylglycerol synthase (n-C160), encoded by M744_07345.
- H+ + H2O + Phosphatidylglycerophosphate (dioctadec-9-12-15-trienoyl, n-C18:3) -> Phosphate + Phosphatidylglycerol (dioctadec-9-12-15-trienoyl, n-C18:3) in the cytosol. phosphatidylglycerol phosphate phosphatase (n-C183), no gene assigned.
- pa1836912 + H+ + CTP -> PPi + CDP-1,2-dioctadec-6-9-12-trienoylglycerol in the cytosol. CDP-diacylglycerol synthetase (n-C183), encoded by M744_01010.
- CDP-1,2-dioctadec-6-9-12-trienoylglycerol + Glycerol-3-phosphate -> H+ + CMP + pgp1836912 in the cytosol. Phosphatidylglycerol synthase (n-C183), encoded by M744_07345.
- H2O + pgp1836912 -> Phosphate + pg1836912 in the cytosol. phosphatidylglycerol phosphate phosphatase (n-C183), no gene assigned.
- pa184691215 + H+ + CTP -> PPi + CDP-1,2-dioctadec-6-9-12-15-tetraenoylglycerol in the cytosol. CDP-diacylglycerol synthetase (n-C184), encoded by M744_01010.
- CDP-1,2-dioctadec-6-9-12-15-tetraenoylglycerol + Glycerol-3-phosphate -> H+ + CMP + pgp184691215 in the cytosol. Phosphatidylglycerol synthase (n-C184), encoded by M744_07345.
- H2O + pgp184691215 -> Phosphate + pg184691215 in the cytosol. phosphatidylglycerol phosphate phosphatase (n-C184), no gene assigned.
- H2O + CTP -> PPi + CMP in the cytosol. CTP pyrophosphohydrolase, encoded by M744_08460.
- H+ + H2O + CTP -> NH3 + UTP in the cytosol. CTP aminohydrolase, encoded by M744_06935.
- ATP + UDP <-> ADP + UTP in the cytosol. ATPnucleoside-diphosphate phosphatransferase, encoded by M744_03750.
- UTP + N-Acetyl-D-glucosamine1-phosphate -> PPi + UDP-N-acetylglucosamine in the cytosol. UTPN-acetyl-alpha-D-glucosamine-1-phosphate uridylyltransferase, encoded by M744_01580.
- H2O + UDP-N-acetylglucosamine <-> UDP + N-Acetyl-D-mannosamine in the cytosol. UDP-N-acetyl-D-glucosamine 2-epimerase, encoded by M744_00180.
- UDP-N-acetylglucosamine <-> UDP-N-acetyl-D-mannosamine in the cytosol. UDP-N-acetyl-D-glucosamine 2-epimerase, encoded by M744_00180.
- Phosphoenolpyruvate + UDP-N-acetylglucosamine -> Phosphate + H+ + UDP-N-acetylglucosamine enolpyruvate in the cytosol. PhosphoenolpyruvateUDP-N-acetyl-D-glucosamine, encoded by M744_13205.
- NAD + UDP-N-acetylmuramate <-> H+ + NADH + UDP-N-acetylglucosamine enolpyruvate in the cytosol. UDP-N-acetylmuramateNADP+ oxidoreductase, encoded by M744_07780.
- H+ + NADPH + UDP-N-acetylglucosamine enolpyruvate -> NADP + UDP-N-acetylmuramate in the cytosol. UDP-N-acetylmuramateNADP+ oxidoreductase, encoded by M744_07780.
- ATP + L-Alanine + UDP-N-acetylmuramate -> ADP + Phosphate + H+ + UDP-N-acetylmuramoyl-L-alanine in the cytosol. UDP-N-acetylmuramateL-alanine ligase (ADP-forming), encoded by M744_07775.
- UDP-N-acetylglucosamine + N-acetylmuramoyl-L-alanyl-D-glutamyl-L-lysyl-D-alanyl-D-alanine-diphosphoundecaprenol <-> UDP + Undecaprenyl-diphospho-N-acetylmuramoyl-(N-acetylglucosamine)-L-alanyl-D-glutamyl-L-lysyl-D-alanyl-D-alanine in the cytosol. UDP-N-acetylglucosamine-N-acetylmuramyl-(pentapeptide)pyrophosphoryl-undecaprenol N-acetylglucosamine transferase, encoded by M744_04730.
- UDP-N-acetylglucosamine + Undecaprenyl-diphospho-N-acetylmuramoyl-L-alanyl-D-glutamyl-meso-2-6-diaminopimeloyl-D-alanyl-D-alanine -> UDP + Undecaprenyl-diphospho-N-acetylmuramoyl--N-acetylglucosamine-L-ala-D-glu-meso-2-6-diaminopimeloyl-D-ala-D-ala in the cytosol. UDP-N-acetylglucosamine-N-acetylmuramyl-(pentapeptide)pyrophosphoryl-undecaprenol N-acetylglucosamine transferase, encoded by M744_04730.
- Undecaprenyl-diphospho-N-acetylmuramoyl--N-acetylglucosamine-L-ala-D-glu-meso-2-6-diaminopimeloyl-D-ala-D-ala -> Bactoprenyl diphosphate + Peptidoglycan subunit of Synechocystis sp. PCC8603 in the cytosol. Peptidoglycan subunit synthesis Synechocystis sp. PCC6803, encoded by M744_00550.
- H2O + Bactoprenyl diphosphate -> Phosphate + H+ + Undecaprenyl phosphate in the cytosol. Undecaprenyl-diphosphate phosphohydrolase, encoded by M744_06585.
- Prenol-45n teichoic acid + Peptidoglycan polymer (n-1 subunits) <-> Undecaprenyl phosphate + glycerol teichoic acid (n=45), linked, unsubstituted in the cytosol. Teichoic acid (unsubstituted) export, encoded by M744_10415.
- Peptidoglycan polymer (n-1 subunits) + Prenol-45n teichoic acid-glucose substituted <-> Undecaprenyl phosphate + glycerol teichoic acid (n=45), linked, glucose substituted in the cytosol. Teichoic acid (glucose substituted) export, encoded by M744_10415.
- Peptidoglycan polymer (n-1 subunits) + Prenol-45n teichoic acid-alanine substituted <-> Undecaprenyl phosphate + glycerol teichoic acid (n=45), linked, D-ala substituted in the cytosol. Teichoic acid (D-alanine substituted) export, encoded by M744_10415.
- Peptidoglycan subunit of Synechocystis sp. PCC8603 [cytosol] -> Peptidoglycan subunit of Synechocystis sp. PCC8603 [periplasm]. Flypase, encoded by M744_06195.
- UDP-N-acetylglucosamine + MurAc(oyl-L-Ala-D-gamma-Glu-L-Lys-D-Ala-D-Ala)-diphospho- undecaprenol <-> UDP + Undecaprenyl-diphospho-N-acetylmuramoyl-(N-acetylglucosamine)-L-alanyl-gamma-D-glutamyl-L-lysyl-D-alanyl-D-alanine in the cytosol. UDP-N-acetylglucosamine-N-acetylmuramyl-(pentapeptide)pyrophosphoryl-undecaprenol N-acetylglucosamine transferase, encoded by M744_04730.
- UDP-N-acetylglucosamine + N-Acetyl-D-glucosaminyldiphosphodolichol <-> UDP + Chitobiosyldiphosphodolichol in the cytosol. UDP-N-acetyl-D-glucosamineN-acetyl-D-glucosaminyl diphosphodolichol, encoded by M744_04730.
- ATP + NH3 + UTP -> ADP + Phosphate + 2 H+ + CTP in the cytosol. UTPammonia ligase(ADP-forming), encoded by M744_06650.
- H2O + CTP -> Phosphate + H+ + CDP in the cytosol. CTP phosphohydrolase, encoded by M744_10305.
- CDP + Phosphoenolpyruvate -> CTP + Pyruvate in the cytosol. CTPpyruvate O2-phosphotransferase, encoded by M744_02585.
- H+ + Pyruvate + 2-Oxobutyrate -> CO2 + 2-Aceto-2-hydroxybutanoate in the cytosol. 2-aceto-2-hydroxybutanoate synthase, encoded by M744_02370 and M744_04075.
- Pyruvate + L-Valine <-> L-Alanine + 3-Methyl-2-oxobutanoate in the cytosol. L-Valinepyruvate aminotransferase, encoded by M744_05030.
- H+ + L-Alanine + Pimeloyl-CoA <-> CO2 + CoA + 8-Amino-7-oxononanoate in the cytosol. 6-Carboxyhexanoyl-CoAL-alanine C-carboxyhexanoyltransferase, encoded by M744_02960.
- S-Adenosyl-L-methionine + 8-Amino-7-oxononanoate <-> 7-8-Diaminononanoate + S-Adenosyl-4-methylthio-2-oxobutanoate in the cytosol. S-Adenosyl-L-methionine8-amino-7-oxononanoate aminotransferase, encoded by M744_02940.
- ATP + CO2 + 7-8-Diaminononanoate <-> ADP + Phosphate + 3 H+ + Dethiobiotin in the cytosol. 7,8-Diaminononanoatecarbon-dioxide cyclo-ligase, encoded by M744_02945 or M744_05820.
- S-Adenosyl-L-methionine + Dethiobiotin + Sulfur -> H+ + L-Methionine + 5'-Deoxyadenosine + Biotin in the cytosol. Biotin synthase, encoded by M744_00875.
- H2O + L-Methionine + Oxidized thioredoxin <-> Reduced thioredoxin + L-Methionine (S)-S-oxide in the cytosol. L-methioninethioredoxin-disulfide S-oxidoreductase, encoded by M744_04065 or M744_05395 or M744_06740 or M744_01250.
- ADP + Reduced thioredoxin -> H2O + dADP + Oxidized thioredoxin in the cytosol. Ribonucleotide reductase ADP, encoded by M744_RS08680.
- ATP + dADP <-> ADP + dATP in the cytosol. ATPnucleoside-diphosphate phosphatransferase, encoded by M744_03750.
- ATP + dAMP <-> ADP + dADP in the cytosol. ATPAMP phosphotransferase, encoded by M744_05275.
- H+ + NADPH + Oxidized thioredoxin -> NADP + Reduced thioredoxin in the cytosol. TRDR, encoded by M744_13725.
- GDP + Reduced thioredoxin -> H2O + dGDP + Oxidized thioredoxin in the cytosol. Ribonucleotide reductase GDP, encoded by M744_RS08680.
- ATP + dGDP <-> ADP + dGTP in the cytosol. ATPnucleoside-diphosphate phosphatransferase, encoded by M744_03750.
- H2O + dGTP -> PPi + dGMP in the cytosol. 2'-Deoxyguanosine 5'-triphosphate pyrophosphohydrolase, encoded by M744_08460 or M744_13445.
- H2O + dGMP -> Phosphate + H+ + Deoxyguanosine in the cytosol. 2'-Deoxyguanosine 5'-monophosphate phosphohydrolase, encoded by M744_06075.
- ATP + dGMP <-> ADP + dGDP in the cytosol. ATP(d)GMP phosphotransferase, encoded by M744_10695.
- H2O + dGTP -> Phosphate + H+ + dGDP in the cytosol. nucleoside-triphosphatase (dGTP), encoded by M744_10305.
- 2 H+ + 2 Reduced ferredoxin + Oxidized thioredoxin -> 2 Oxidized ferredoxin + Reduced thioredoxin in the cytosol. ferredoxinthioredoxin reductase, encoded by M744_07810.
- 3-phosphoadenylylsulfate + Reduced thioredoxin -> Adenosine 3-5-bisphosphate + Sulfite + Oxidized thioredoxin in the cytosol. adenosine 3',5'-bisphosphate,sulfiteoxidized-thioredoxin oxidoreductase, encoded by M744_03705.
- H2O + Adenosine 3-5-bisphosphate -> Phosphate + H+ + AMP in the cytosol. Adenosine 3',5'-bisphosphate 3'(2')-phosphohydrolase, encoded by M744_02190.
- HCN + Thiosulfate <-> Sulfite + Thiocyanate in the cytosol. thiosulfatecyanide sulfurtranserase, encoded by M744_04110 or M744_08040.
- UDP-glucose + Sulfite -> H2O + UDP-6-sulfoquinovose in the cytosol. UDP-6-sulfo-6-deoxyglucose sulfohydrolase, encoded by M744_00045.
- 12dgr1836912 + UDP-6-sulfoquinovose -> UDP + sqdg1836912 in the cytosol. sulfoquinovosyltransferase  (n-C183), encoded by M744_00040.
- 12dgr184691215 + UDP-6-sulfoquinovose -> UDP + sqdg184691215 in the cytosol. sulfoquinovosyltransferase  (n-C184), encoded by M744_00040.
- 1,2-Diacyl-sn-glycerol dihexadecanoyl + UDP-6-sulfoquinovose -> UDP + Sulfoquinovosyldiacylglycerol (n-C16:0) in the cytosol. Sulfoquinovosyltransferase (n-C160), encoded by M744_00040.
- 1,2-Diacyl-sn-glycerol dihexadec-9-enoyl + UDP-6-sulfoquinovose -> UDP + Sulfoquinovosyldiacylglycerol (n-C16:1) in the cytosol. Sulfoquinovosyltransferase (n-C161), encoded by M744_00040.
- 1,2-Diacyl-sn-glycerol dioctadecanoyl + UDP-6-sulfoquinovose -> UDP + Sulfoquinovosyldiacylglycerol (n-C18:0) in the cytosol. Sulfoquinovosyltransferase (n-C180), encoded by M744_00040.
- 1,2-Diacyl-sn-glycerol dioctadec-11-enoyl + UDP-6-sulfoquinovose -> UDP + Sulfoquinovosyldiacylglycerol (n-C18:1) in the cytosol. Sulfoquinovosyltransferase (n-C181), encoded by M744_00040.
- 1,2-Diacyl-sn-glycerol (dioctadec-9-12-15-trienoyl, n-C18:3) + UDP-6-sulfoquinovose -> UDP + Sulfoquinovosyldiacylglycerol (n-C18:3) in the cytosol. Sulfoquinovosyltransferase (n-C183), encoded by M744_00040.
- H2O + Oxidized thioredoxin + Peptide-L-methionine <-> Reduced thioredoxin + Peptide-L-methionine (S)-S-oxide in the cytosol. peptide-L-methioninethioredoxin-disulfide S-oxidoreductase, encoded by M744_06740 or M744_04065 or M744_01250 or M744_05395.
- O-Acetyl-L-serine + Thiosulfate + Reduced thioredoxin -> L-Cysteine + Acetate + Sulfite + Oxidized thioredoxin in the cytosol. cysteine synthase (Thiosulfate), encoded by M744_14065 and M744_14020 or M744_08325 and M744_14020.
- H2O + L-Cysteinylglycine <-> L-Cysteine + Glycine in the cytosol. membrane alanyl aminopeptidase, encoded by M744_10700.
- Glyoxalate + L-Serine <-> Glycine + Hydroxypyruvate in the cytosol. L-Serineglyoxylate aminotransferase, encoded by M744_02100.
- Glycine + 4-Trimethylammoniobutanal <-> 3-Hydroxy-N6,N6,N6-trimethyl-L-lysine in the cytosol. 5,10-Methylenetetrahydrofolateglycine hydroxymethyltransferase, encoded by M744_01610.
- ATP + Glycine + 5-Phosphoribosylamine -> ADP + Phosphate + H+ + GAR in the cytosol. 5-Phospho-D-ribosylamineglycine ligase (ADP-forming), encoded by M744_12655 and M744_12660 and M744_12095.
- H+ + ATP + Glycine + tRNA(Gly) -> PPi + AMP + Glycyl-tRNA(Gly) in the cytosol. GlycinetRNA(Gly) ligase (AMP-forming), encoded by M744_03945 and M744_03005.
- H2O + Glycocholate <-> Glycine + Cholate in the cytosol. Glycocholate amidohydrolase, encoded by M744_05605.
- H2O + Glycodeoxycholate <-> Glycine + Deoxycholate in the cytosol. Glycodeoxycholate amidohydrolase, encoded by M744_05605.
- H2O + Glycochenodeoxycholate <-> Glycine + Chenodiol in the cytosol. Glycochenodeoxycholate amidohydrolase, encoded by M744_05605.
- H2O + O2 + Glycine -> H2O2 + NH3 + Glyoxalate in the cytosol. Aminoacetic acidoxygen oxidoreductase (deaminating), encoded by M744_04215.
- H2O + O2 + Glyoxalate <-> H+ + H2O2 + Oxalate in the cytosol. Glyoxylateoxygen oxidoreductase, encoded by M744_06760.
- H+ + Oxalate -> CO2 + Formate in the cytosol. Oxalate carboxy-lyase, encoded by M744_04320.
- H2O + Taurochenodeoxycholate <-> Taurine + Chenodiol in the cytosol. chenodeoxycholoyltaurine amidohydrolase, encoded by M744_05605.
- H2O + Taurodeoxycholate <-> Taurine + Deoxycholate in the cytosol. Taurodeoxycholate amidohydrolase, encoded by M744_05605.
- H2O + Taurocholate <-> Cholate + Taurine in the cytosol. Taurocholate amidohydrolase, encoded by M744_05605.
- H+ + ATP + L-Cysteine + tRNA(Cys) -> PPi + AMP + L-Cysteinyl-tRNA(Cys) in the cytosol. L-CysteinetRNA(Cys) ligase (AMP-forming), encoded by M744_08175.
- ATP + L-Cysteine + L-Tyrosine + 1-deoxy-D-xylulose5-phosphate -> H2O + PPi + CO2 + AMP + L-Alanine + 4-Methyl-5--2-phosphoethyl-thiazole + 4-Hydroxy-benzylalcohol in the cytosol. thiazole phosphate synthesis, encoded by M744_11390.
- H+ + ATP + L-Alanine + tRNA(Ala) -> PPi + AMP + L-Alanyl-tRNA in the cytosol. L-AlaninetRNA(Ala) ligase (AMP-forming), encoded by M744_12360.
- L-Cysteine + C15811 <-> L-Alanine + C15812 in the cytosol. L-cysteine[ThiI] sulfurtransferase, encoded by M744_07790 or M744_03415 or M744_14080 or M744_06780 or M744_10360.
- H2O + N-Acetylmuramoyl-Ala <-> L-Alanine + N-Acetyl-D-muramoate in the cytosol. N-Acetylmuramoyl-Ala amidohydrolase, encoded by M744_04590 or M744_08975 or M744_04465 or M744_13215 or M744_05700.
- H2O + N-Acetylmuramoyl-Ala <-> L-Alanine + N-Acetylmuramate in the cytosol. N-Acetylmuramoyl-Ala amidohydrolase, encoded by M744_04590 or M744_08975 or M744_04465 or M744_13215 or M744_05700.
- H+ + 4-Methyl-5--2-phosphoethyl-thiazole + 4-Amino-2-methyl-5-diphosphomethylpyrimidine -> PPi + Thiamine phosphate in the cytosol. 2-Methyl-4-amino-5-hydroxymethylpyrimidine-diphosphate4-methyl-5-, encoded by M744_11395.
- H2O + Oxidized thioredoxin + Peptide-L-methionine <-> Reduced thioredoxin + Peptide-L-methionine (R)-S-oxide in the cytosol. peptide-methioninethioredoxin-disulfide S-oxidoreductase, encoded by M744_05395 or M744_01250 or M744_04065 or M744_06740.
- UDP + Reduced thioredoxin -> H2O + dUDP + Oxidized thioredoxin in the cytosol. 2'-Deoxyuridine 5'-diphosphateoxidized-thioredoxin, encoded by M744_RS08680.
- ATP + dUDP <-> ADP + dUTP in the cytosol. ATPnucleoside-diphosphate phosphatransferase, encoded by M744_03750.
- H2O + dUTP -> PPi + dUMP in the cytosol. dUTP nucleotidohydrolase, encoded by M744_08460 or M744_13180.
- H2O + dUMP -> Phosphate + H+ + Deoxyuridine in the cytosol. 5'-nucleotidase (dUMP), encoded by M744_06075.
- CDP + Reduced thioredoxin -> H2O + dCDP + Oxidized thioredoxin in the cytosol. 2'-Deoxycytidine diphosphateoxidized-thioredoxin 2'-oxidoreductase, encoded by M744_RS08680.
- ATP + dCDP <-> ADP + dCTP in the cytosol. ATPnucleoside-diphosphate phosphatransferase, encoded by M744_03750.
- H+ + H2O + dCTP -> NH3 + dUTP in the cytosol. dCTP aminohydrolase, encoded by M744_07170 or M744_06935 or M744_13180.
- H+ + ATP + Biotin + Apo-[acetyl-CoA carboxylase] -> PPi + AMP + Holo-[acetyl-CoA carboxylase] in the cytosol. Biotinapo-[acetyl-CoAcarbondioxide ligase (ADP-forming)] ligase, encoded by M744_01285.
- H+ [periplasm] + Pyruvate [periplasm] <-> H+ [cytosol] + Pyruvate [cytosol]. Pyruvate transport pp, no gene assigned.
- CTP + 1,2-didodecanoyl-sn-glycerol 3-phosphate <-> PPi + CDP-1,2-didodecanoylglycerol in the cytosol. CDP-diacylglycerol synthetase (n-C120), encoded by M744_01010.
- Glycerol-3-phosphate + CDP-1,2-didodecanoylglycerol <-> CMP + Phosphatidylglycerophosphate didodecanoyl in the cytosol. Phosphatidylglycerol synthase (n-C120), encoded by M744_07345.
- CTP + 1,2-ditetradecanoyl-sn-glycerol 3-phosphate <-> PPi + CDP-1,2-ditetradecanoylglycerol in the cytosol. CDP-diacylglycerol synthetase (n-C140), encoded by M744_01010.
- Glycerol-3-phosphate + CDP-1,2-ditetradecanoylglycerol <-> CMP + Phosphatidylglycerophosphate ditetradecanoyl in the cytosol. Phosphatidylglycerol synthase (n-C140), encoded by M744_07345.
- CTP + 1,2-ditetradec-7-enoyl-sn-glycerol 3-phosphate <-> PPi + CDP-1,2-ditetradec-7-enoylglycerol in the cytosol. CDP-diacylglycerol synthetase (n-C141), encoded by M744_01010.
- Glycerol-3-phosphate + CDP-1,2-ditetradec-7-enoylglycerol <-> CMP + Phosphatidylglycerophosphate ditetradec-7-enoyl in the cytosol. Phosphatidylglycerol synthase (n-C141), encoded by M744_07345.
- CTP + 1,2-dihexadecanoyl-sn-glycerol 3-phosphate -> PPi + CDP-1,2-dihexadecanoylglycerol in the cytosol. CDP-diacylglycerol synthetase (n-C160), encoded by M744_01010.
- Glycerol-3-phosphate + CDP-1,2-dihexadecanoylglycerol -> CMP + Phosphatidylglycerophosphate dihexadecanoyl in the cytosol. Phosphatidylglycerol synthase (n-C160), encoded by M744_07345.
- H2O + Phosphatidylglycerophosphate dihexadecanoyl -> Phosphate + H+ + Phosphatidylglycerol dihexadecanoyl in the cytosol. phosphatidylglycerol phosphate phosphatase (n-C160), no gene assigned.
- CTP + 1,2-dihexadec-9-enoyl-sn-glycerol 3-phosphate -> PPi + CDP-1,2-dihexadec-9-enoylglycerol in the cytosol. CDP-diacylglycerol synthetase (n-C161), encoded by M744_01010.
- Glycerol-3-phosphate + CDP-1,2-dihexadec-9-enoylglycerol -> CMP + Phosphatidylglycerophosphate dihexadec-9-enoyl in the cytosol. Phosphatidylglycerol synthase (n-C161), encoded by M744_07345.